Organism: Bos taurus
Category: Metabolic

## Reactions
1. NADH + Dihydroxyacetone phosphate + Hydrogen Ion => NAD + Glycerol 3-phosphate; enzyme: Glycerol-3-phosphate dehydrogenase [NAD(+)], cytoplasmic (GPD1)
2. Eicosanoyl-CoA + Glycerol 3-phosphate => Coenzyme A + LPA(20:0/0:0); enzyme: Dihydroxyacetone phosphate acyltransferase (GNPAT)
3. Transport: LPA(20:0/0:0) [Mitochondrial Outer Membrane] => LPA(20:0/0:0) [Endoplasmic Reticulum Membrane]
4. LPA(20:0/0:0) + Stearoyl-CoA => Coenzyme A + PA(20:0/18:0); enzyme: 1-acyl-sn-glycerol-3-phosphate acyltransferase alpha (AGPAT1)
5. Water + PA(20:0/18:0) => DG(20:0/18:0/0:0) + Phosphate; enzyme: Lipin 1 (LPIN1)
6. DG(20:0/18:0/0:0) + Isohexadecanoyl-CoA => Coenzyme A + TG(20:0/18:0/i-16:0); enzyme: Diacylglycerol O-acyltransferase 1 (DGAT1)

## Linked pathways
Glycolysis via Dihydroxyacetone phosphate

## Proteins
Glycerol-3-phosphate dehydrogenase [NAD(+)], cytoplasmic (GPD1, Q5EA88); Dihydroxyacetone phosphate acyltransferase (GNPAT, A4IF87); Lipin 1 (LPIN1, E1BPE8); Diacylglycerol O-acyltransferase 1 (DGAT1, Q8MK44); 1-acyl-sn-glycerol-3-phosphate acyltransferase alpha (AGPAT1, Q95JH2)

## Metabolites
Coenzyme A; DG(20:0/18:0/0:0); Dihydroxyacetone phosphate; Eicosanoyl-CoA; Glycerol 3-phosphate; Hydrogen Ion; Isohexadecanoyl-CoA; LPA(20:0/0:0); NAD; NADH; PA(20:0/18:0); Phosphate; Stearoyl-CoA; TG(20:0/18:0/i-16:0); Water

## Summary
A triglyceride (TG, triacylglycerol, TAG, or triacylglyceride) is an ester derived from glycerol and three fatty acids. Triglycerides are the main constituents of body fat in humans and other animals, as well as vegetable fat. They are also present in the blood to enable the bidirectional transference of adipose fat and blood glucose from the liver, and are a major component of human skin oils (Wikipedia). De novo biosynthesis of triglycerides is also known as the phosphatidic acid pathway, and it is mainly associated with the liver and adipose tissue. All membrane-localized enzymes are coloured dark green in the image. First, dihydroxyacetone phosphate (or glycerone phosphate) from glycolysis is used by the cytosolic enzyme glycerol-3-phosphate dehydrogenase [NAD(+)] to synthesize sn-glycerol 3-phosphate. Second, the mitochondrial outer membrane enzyme glycerol-3-phosphate acyltransferase esterifies an acyl-group to the sn-1 position of sn-glycerol 3-phosphate to form 1-acyl-sn-glycerol 3-phosphate (lysophosphatidic acid or LPA). The next three steps are localized to the endoplasmic reticulum membrane. The enzyme 1-acyl-sn-glycerol-3-phosphate acyltransferase converts LPA into phosphatidic acid (1,2-diacyl-sn-glycerol 3-phosphate) by esterifying an acyl-group to the sn-2 position of the glycerol backbone. Next, magnesium-dependent phosphatidate phosphatase catalyzes the conversion of phosphatidic acid into diacylglycerol. Last, the enzyme diacylglycerol O-acyltransferase synthesizes triacylglycerol from diacylglycerol and a fatty acyl-CoA.

Pathway: De Novo Triacylglycerol Biosynthesis TG(20:0/18:0/i-16:0) (SMP0109196, PW110239)